One subsystem of bin_002 (David-Lee86/min-com-choc), a genome-scale metabolic model of an organism or community that the file does not name: 3 reactions and 3 genes.

reaction | equation | compartment | EC | gene rule | PMID
glycerol transport in/out via diffusion reversible | glycerol [extracellular] → glycerol [cytosol] | several | - | - | -
ATP:glycerol 3-phosphotransferase | glycerol + ATP → H+ + sn-glycerol 3-phosphate + ADP | cytosol | - | (bin_002_contig12_224359_225885_-) or (bin_002_contig13_151118_152635_-) | -
DL-glycerol 3-phosphate oxidase (misleading) | an electron-transfer quinone + sn-glycerol 3-phosphate → an electron-transfer quinol + glycerone phosphate | cytosol | - | bin_002_contig13_149274_151103_- | -

Subsystem: glycerol degradation I